AGORA2 Staphylococcus aureus HI049C: Glutathione metabolism
Organism: Staphylococcus aureus HI049C
6 reactions and 4 genes.

1. (5-Glutamyl)-peptide:amino-acid 5-glutamyltransferase, EC 2.3.2.2
   L-3-Cyanoalanine + L-glutamate + H+ <=> gamma-Glutamyl-beta-cyanoalanine + H2O  (cytosol)
   Genes: SW5_RS05080

2. (5-Glutamyl)-peptide:amino-acid 5-glutamyltransferase, EC 2.3.2.2
   L-3-Cyanoalanine + L-glutamate + 2 H+ => gamma-Glutamyl-3-aminopropiononitrile + CO2 + H2O  (cytosol)
   Genes: SW5_RS05080

3. Alanyl Aminopeptidase (Cys-Gly), EC 3.4.11.1, 3.4.11.2, 3.4.11.23, 3.4.13.-, 3.4.13.18
   L-cysteinylglycine + H2O => L-cysteine + Glycine  (cytosol)
   Genes: SW5_RS13530 or SW5_RS08405 or SW5_RS11635

4. Gamma-Glutamylcysteine Synthetase, EC 6.3.2.2
   ATP + L-cysteine + L-glutamate => ADP + gamma-L-Glutamyl-L-cysteine + H+ + phosphate  (cytosol)

5. Glutathione Synthetase, EC 6.3.2.3
   ATP + gamma-L-Glutamyl-L-cysteine + Glycine => ADP + Reduced glutathione + H+ + phosphate  (cytosol)

6. Gamma-glutamyltransferase, EC 2.3.2.2
   L-cysteinylglycine + L-glutamate => Reduced glutathione + H2O  (cytosol)
   Genes: SW5_RS05080

Genes: SW5_RS05080, SW5_RS13530, SW5_RS08405, SW5_RS11635